Lactobacillus rhamnosus strain 870_LRHA (Tjmoutinho/Lactobacillus): Porphyrin and chlorophyll metabolism
Organism: Lacticaseibacillus rhamnosus
14 reactions and 3 genes.
The model file names no subsystems; reactions are grouped by the subsystem or pathway that their identifiers have in BiGG, VMH, KEGG or MetaCyc, so a group may be only a fragment of its pathway.

- ATP + L-Glutamate + tRNA-Glu -> PPi + AMP + H+ + L-Glutamyl-tRNA-Glu in the cytosol. L-Glutamate:tRNA(Glu) ligase (AMP-forming) (EC 6.1.1.17, 6.1.1.24), encoded by 47715__SBML_DOTlSBML_DOT__peg_._881.
- O2 + 2 H+ + CoproporphyrinogenIII <-> 2 H2O + 2 CO2 + ProtoporphyrinogenIX in the cytosol. Coproporphyrinogen:oxygen oxidoreductase(decarboxylating) (EC 1.3.3.3), encoded by 47715__SBML_DOTlSBML_DOT__peg_._949.
- Protoporphyrin + Fe2+ <-> Heme + 2 H+ in the cytosol. protoheme ferro-lyase (protoporphyrin-forming) (EC 4.99.1.1), encoded by 47715__SBML_DOTlSBML_DOT__peg_._1097.
- 4 CO2 + CoproporphyrinogenIII -> 4 H+ + UroporphyrinogenIII in the cytosol. Uroporphyrinogen-III carboxy-lyase (EC 4.1.1.37), no gene assigned.
- 2 S-Adenosyl-L-methionine + UroporphyrinogenIII -> 2 S-Adenosyl-homocysteine + H+ + Precorrin 2 in the cytosol. S-Adenosyl-L-methionine:uroporphyrin-III C-methyltransferase (EC 2.1.1.107), no gene assigned.
- NAD + Precorrin 2 -> NADH + 2 H+ + Sirohydrochlorin in the cytosol. S-Adenosyl-L-methionine:uroporphyrin-III C-methyltransferase (EC 1.3.1.76), no gene assigned.
- Sirohydrochlorin + Fe2+ -> 2 H+ + Siroheme in the cytosol. S-Adenosyl-L-methionine:uroporphyrin-III C-methyltransferase (EC 4.99.1.4), no gene assigned.
- ATP + H+ + Cobinamide -> Triphosphate + Adenosyl cobinamide in the cytosol. ATP:cobinamide Cobeta-adenosyltransferase (EC 2.5.1.17), no gene assigned.
- GTP + Adenosyl cobinamide -> GDP + H+ + Adenosyl cobinamide phosphate in the cytosol. rxn04413 (EC 2.7.1.156), no gene assigned.
- GTP + Adenosyl cobinamide phosphate -> PPi + H+ + Adenosylcobinamide-GDP in the cytosol. Adenosyl cobinamide phosphate guanyltransferase (EC 2.7.7.62), no gene assigned.
- alpha-Ribazole + Adenosylcobinamide-GDP -> H+ + GMP + Calomide in the cytosol. Adenosylcobalamin 5'-phosphate synthase (EC 2.7.8.26), no gene assigned.
- Nicotinate ribonucleotide + Dimethylbenzimidazole -> H+ + Niacin + alpha-Ribazole 5'-phosphate in the cytosol. Nicotinate-nucleotide:dimethylbenzimidazole phospho-D-ribosyltransferase (EC 2.4.2.21), no gene assigned.
- H2O + alpha-Ribazole 5'-phosphate -> Phosphate + alpha-Ribazole in the cytosol. alpha-ribazole 5-phosphate phosphatase (EC 3.1.3.73), no gene assigned.
- 6 H2O + 2 Protoporphyrin -> 3 O2 + 2 ProtoporphyrinogenIX in the cytosol. Protoporphyrinogen-IX:oxygen oxidoreductase (EC 1.3.3.4), no gene assigned.

Genes: 47715__SBML_DOTlSBML_DOT__peg_._881, 47715__SBML_DOTlSBML_DOT__peg_._949, 47715__SBML_DOTlSBML_DOT__peg_._1097